Lactobacillus paraplantarum DSM 10667 (Tjmoutinho/Lactobacillus): Retinol metabolism
Organism: Lactiplantibacillus paraplantarum DSM 10667
4 reactions and 5 genes.
The model file names no subsystems; reactions are grouped by the subsystem or pathway that their identifiers have in BiGG, VMH, KEGG or MetaCyc, so a group may be only a fragment of its pathway.

- Palmitoyl-CoA + Retinol ⇌ CoA + Retinol palmitate in the cytosol. Palmitoyl-CoA:retinol O-acyltransferase (EC 2.3.1.76), encoded by 1423789_._3_._peg_._768.
- Retinol + Acyl-CoA ⇌ CoA + H+ + Retinyl ester in the cytosol. Acyl-CoA:retinol O-acyltransferase (EC 2.3.1.76), encoded by 1423789_._3_._peg_._768.
- NAD + Retinol ⇌ NADH + H+ + Retinal in the cytosol. Retinol:NAD+ oxidoreductase (EC 1.1.1.1, 1.1.1.105), encoded by 1423789_._3_._peg_._2040 or 1423789_._3_._peg_._2408 or 1423789_._3_._peg_._2501 or 1423789_._3_._peg_._392.
- Palmitoyl-CoA + 11-cis-Retinol ⇌ CoA + 11-cis-Retinyl palmitate in the cytosol. Palmitoyl-CoA:retinol O-acyltransferase (EC 2.3.1.76), encoded by 1423789_._3_._peg_._768.